Arginine and proline metabolism in Clostridiales genomosp. BVAB3 (strain UPII9-5)
Subsystem of Path2Models BMID000000141527, a genome-scale metabolic model of Clostridiales genomosp. BVAB3 (strain UPII9-5). It holds 15 reactions and 10 genes.
The model assigns no subsystems; reactions are grouped by the KEGG pathway of their KEGG reaction, so a group may be only a fragment of its pathway. Arrows are two-way because the pipeline did not curate directions.

1. S-adenosyl-L-methionine carboxy-lyase [(5-deoxy-5-adenosyl)(3-aminopropyl)methylsulfonium-forming] (MNXR484_i), EC 4.1.1.50
   H(+) + S-adenosyl-L-methionine ⇌ CO(2) + S-adenosylmethioninaminium  (intracellular)
   Genes: HMPREF0868_0003
   KEGG R00178

2. S-adenosylmethioninamine:putrescine 3-aminopropyltransferase (MNXR4892_i), EC 2.5.1.16
   H(+) + spermidine(3+) + 5'-S-methyl-5'-thioadenosine ⇌ putrescine + S-adenosylmethioninaminium  (intracellular)
   Genes: HMPREF0868_0007
   KEGG R01920

3. S-adenosylmethioninamine:spermidine 3-aminopropyltransferase (MNXR4895_i), EC 2.5.1.16, 2.5.1.22
   H(+) + 5'-S-methyl-5'-thioadenosine + spermine(4+) ⇌ spermidine(3+) + S-adenosylmethioninaminium  (intracellular)
   Genes: HMPREF0868_0007
   KEGG R02869

4. carboxyspermidine carboxy-lyase (spermidine-forming) (MNXR61034_i), EC 4.1.1.-, 4.1.1.96
   H(+) + carboxyspermidine ⇌ spermidine(3+) + CO(2)  (intracellular)
   Genes: HMPREF0868_0010
   KEGG R09081

5. ATP:carbamate phosphotransferase (MNXR1064_i), EC 2.7.2.2
   2 H(+) + carbamoyl phosphate(2-) + ADP ⇌ CO(2) + NH4(+) + ATP  (intracellular)
   Genes: HMPREF0868_0361
   KEGG R00150

6. carboxynorspermidine carboxy-lyase (norspermidine-forming) (MNXR61035_i), EC 4.1.1.-, 4.1.1.96
   H(+) + carboxynorspermidine ⇌ CO(2) + bis(3-azaniumylpropyl)azanium  (intracellular)
   Genes: HMPREF0868_0010
   KEGG R09082

7. Carbon-dioxide:ammonia ligase (ADP-forming,carbamate-phosphorylating) (MNXR6370_i), EC 6.3.4.16
   3 H(+) + carbamoyl phosphate(2-) + 2 ADP + phosphate ⇌ CO(2) + NH4(+) + H2O + 2 ATP  (intracellular)
   Genes: HMPREF0868_0361
   KEGG R00149

8. L-Arginine iminohydrolase (MNXR777_i), EC 3.5.3.15, 3.5.3.6
   H2O + L-argininium(1+) ⇌ NH4(+) + L-citrulline zwitterion  (intracellular)
   Genes: HMPREF0868_0678
   KEGG R00552

9. Carbamoyl-phosphate:L-ornithine carbamoyltransferase (MNXR3940_i), EC 2.1.3.3
   H(+) + L-citrulline zwitterion + phosphate ⇌ L-ornithinium(1+) + carbamoyl phosphate(2-)  (intracellular)
   Genes: HMPREF0868_0360
   KEGG R01398

10. L-ornithine ammonia-lyase (cyclizing; L-proline-forming) (MNXR3985_i), EC 4.3.1.12
   L-ornithinium(1+) ⇌ L-proline + NH4(+)  (intracellular)
   Genes: HMPREF0868_0278
   KEGG R00671

11. L-glutamate:NAD+ oxidoreductase (deaminating) (MNXR32818_i), EC 1.4.1.2, 1.4.1.3, 1.4.1.4
   H2O + NAD(+) + L-glutamate ⇌ H(+) + NADH(2-) + NH4(+) + 2-oxoglutarate  (intracellular)
   Genes: HMPREF0868_1324
   KEGG R00243

12. L-Glutamate:NADP+ oxidoreductase (deaminating) (MNXR33333_i), EC 1.4.1.13, 1.4.1.2, 1.4.1.3, 1.4.1.4
   H2O + NADP(+) + L-glutamate ⇌ H(+) + NH4(+) + 2-oxoglutarate + NADPH  (intracellular)
   Genes: HMPREF0868_1324
   KEGG R00248

13. R00135 (MNXR59113_i), EC 3.4.11.5
   H2O + a peptide ⇌ L-proline + a peptide  (intracellular)
   Genes: HMPREF0868_0978
   KEGG R00135

14. L-Arginine,NADPH:oxygen oxidoreductase (nitric-oxide-forming) (MNXR7577_i), EC 1.14.13.165, 1.14.13.39
   4 H2O + 2 L-citrulline zwitterion + 2 nitric oxide + 3 NADP(+) ⇌ H(+) + 4 dioxygen + 3 NADPH + 2 L-argininium(1+)  (intracellular)
   Genes: HMPREF0868_0678
   KEGG R00557

15. Agmatine amidinohydrolase (MNXR558_i), EC 3.5.3.11
   H2O + agmatinium(2+) ⇌ urea + putrescine  (intracellular)
   Genes: HMPREF0868_0008
   KEGG R01157

Genes: HMPREF0868_0361, HMPREF0868_0007, HMPREF0868_0003, HMPREF0868_0360, HMPREF0868_0978, HMPREF0868_0008, HMPREF0868_0678, HMPREF0868_0278, HMPREF0868_0010, HMPREF0868_1324